Biosynthesis of secondary metabolites - Escherichia coli clone D i14 (part 3 of 3)
KEGG pathway elc01110
Organism: Escherichia coli clone D i14 (Prokaryotes > Bacteria > Enterobacteria > Escherichia)
The steps and any description are KEGG's general ones. This genome's genes are matched to them by orthology.

## Further reactions
- L-Glutamate 5-semialdehyde <=> L-Glutamyl 5-phosphate. L-Glutamate 5-semialdehyde + Orthophosphate + NADP+ <=> L-Glutamyl 5-phosphate + NADPH + H+ (R03313, EC 1.2.1.41). Catalysed by glutamate-5-semialdehyde dehydrogenase: proA (i14_0369).
- N-Acetyl-L-glutamate 5-semialdehyde <=> N-Acetyl-L-glutamate 5-phosphate. N-Acetyl-L-glutamate 5-semialdehyde + Orthophosphate + NADP+ <=> N-Acetyl-L-glutamate 5-phosphate + NADPH + H+ (R03443, EC 1.2.1.38). Catalysed by N-acetyl-gamma-glutamyl-phosphate reductase: argC (i14_4508).
- L-Ornithine <=> Putrescine. L-Ornithine <=> Putrescine + CO2 (R00670, EC 4.1.1.17). Catalysed by ornithine decarboxylase: speF (i14_0746), speC (i14_3270).
- S-Adenosylmethioninamine + Putrescine <=> Spermidine. S-Adenosylmethioninamine + Putrescine <=> 5'-Methylthioadenosine + Spermidine (R01920, EC 2.5.1.16). Catalysed by spermidine synthase: speE (i14_0137).
- sn-Glycerol 3-phosphate <=> Glycerone phosphate. sn-Glycerol 3-phosphate + NAD+ <=> Glycerone phosphate + NADH + H+ (R00842, EC 1.1.1.94). Catalysed by glycerol-3-phosphate dehydrogenase (NAD(P)+): gpsA (i14_4094).
- sn-Glycerol 3-phosphate <=> Glycerone phosphate. sn-Glycerol 3-phosphate + NADP+ <=> Glycerone phosphate + NADPH + H+ (R00844, EC 1.1.1.94). Catalysed by glycerol-3-phosphate dehydrogenase (NAD(P)+): gpsA.
- sn-Glycerol 3-phosphate <=> Glycerone phosphate. sn-Glycerol 3-phosphate + FAD <=> Glycerone phosphate + FADH2 (R00848, EC 1.1.5.3). Catalysed by glycerol-3-phosphate dehydrogenase: glpA (i14_2581), glpD (i14_3875); glycerol-3-phosphate dehydrogenase subunit B: glpB (i14_2582); glycerol-3-phosphate dehydrogenase subunit C: glpC (i14_2583).
- sn-Glycerol 3-phosphate <=> 1-Acyl-sn-glycerol 3-phosphate. sn-Glycerol 3-phosphate + Acyl-CoA <=> 1-Acyl-sn-glycerol 3-phosphate + CoA (R00851, EC 2.3.1.15). Catalysed by glycerol-3-phosphate O-acyltransferase: plsB (i14_4596).
- sn-Glycerol 3-phosphate <=> 1-Acyl-sn-glycerol 3-phosphate. Acyl phosphate + sn-Glycerol 3-phosphate <=> 1-Acyl-sn-glycerol 3-phosphate + Orthophosphate (R12241, EC 2.3.1.275). Catalysed by acyl phosphate:glycerol-3-phosphate acyltransferase: ygiH (i14_3504).
- D-Ribulose 5-phosphate <=> D-Xylulose 5-phosphate (R01529, EC 5.1.3.1). Catalysed by ribulose-phosphate 3-epimerase: rpe (i14_3828).
- 2-Polyprenyl-6-methoxyphenol <=> 2-Polyprenyl-6-methoxy-1,4-benzoquinone. 2-Polyprenyl-6-methoxyphenol + Oxygen <=> 2-Polyprenyl-6-methoxy-1,4-benzoquinone + H2O (R08773, EC 1.14.13.-). Catalysed by 2-octaprenyl-6-methoxyphenol hydroxylase: ubiH.
- 2-Polyprenyl-6-methoxy-1,4-benzoquinone <=> 2-Polyprenyl-3-methyl-6-methoxy-1,4-benzoquinone. 2-Polyprenyl-6-methoxy-1,4-benzoquinone + S-Adenosyl-L-methionine <=> 2-Polyprenyl-3-methyl-6-methoxy-1,4-benzoquinone + S-Adenosyl-L-homocysteine (R08774). Catalysed by demethylmenaquinone methyltransferase / 2-methoxy-6-polyprenyl-1,4-benzoquinol methylase: ubiE.
- 2-Polyprenyl-3-methyl-6-methoxy-1,4-benzoquinone <=> 2-Polyprenyl-3-methyl-5-hydroxy-6-methoxy-1,4-benzoquinone. 2-Polyprenyl-3-methyl-6-methoxy-1,4-benzoquinone + Reduced acceptor + Oxygen <=> 2-Polyprenyl-3-methyl-5-hydroxy-6-methoxy-1,4-benzoquinone + Acceptor + H2O (R08775, EC 1.14.13.-). Catalysed by 3-demethoxyubiquinol 3-hydroxylase: ubiF.
- D-Fructose 6-phosphate <=> D-Fructose 1,6-bisphosphate. ATP + D-Fructose 6-phosphate <=> ADP + D-Fructose 1,6-bisphosphate (R00756, EC 2.7.1.11). Catalysed by 6-phosphofructokinase 1: pfkA (i14_4461); 6-phosphofructokinase 2: pfkB (i14_1943).
- D-Fructose 1,6-bisphosphate <=> Glycerone phosphate + D-Glyceraldehyde 3-phosphate (R01068, EC 4.1.2.13). Catalysed by fructose-bisphosphate aldolase, class II: fba (i14_3224), i14_4145, i14_4146; fructose-bisphosphate aldolase, class I: i14_2423.
- D-Glyceraldehyde 3-phosphate <=> Glycerone phosphate (R01015, EC 5.3.1.1). Catalysed by triosephosphate isomerase (TIM): tpiA (i14_4464).
- D-Glyceraldehyde 3-phosphate <=> 3-Phospho-D-glyceroyl phosphate. D-Glyceraldehyde 3-phosphate + Orthophosphate + NAD+ <=> 3-Phospho-D-glyceroyl phosphate + NADH + H+ (R01061, EC 1.2.1.12). Catalysed by glyceraldehyde 3-phosphate dehydrogenase (phosphorylating): i14_1667, gapA (i14_2003).
- D-Glyceraldehyde 3-phosphate + D-Fructose 6-phosphate <=> D-Erythrose 4-phosphate + D-Xylulose 5-phosphate. D-Fructose 6-phosphate + D-Glyceraldehyde 3-phosphate <=> D-Erythrose 4-phosphate + D-Xylulose 5-phosphate (R01067, EC 2.2.1.1). Catalysed by transketolase: tktB (i14_2787), tktA (i14_3239), i14_4354.
- D-Glyceraldehyde 3-phosphate + Sedoheptulose 7-phosphate <=> D-Xylulose 5-phosphate + D-Ribose 5-phosphate. Sedoheptulose 7-phosphate + D-Glyceraldehyde 3-phosphate <=> D-Ribose 5-phosphate + D-Xylulose 5-phosphate (R01641, EC 2.2.1.1). Catalysed by transketolase: tktB, tktA, i14_4354.
- D-Ribose 5-phosphate <=> 5-Phospho-alpha-D-ribose 1-diphosphate. ATP + D-Ribose 5-phosphate <=> AMP + 5-Phospho-alpha-D-ribose 1-diphosphate (R01049, EC 2.7.6.1). Catalysed by ribose-phosphate pyrophosphokinase: prsA (i14_1495).
- D-Ribose 5-phosphate <=> D-Ribulose 5-phosphate (R01056, EC 5.3.1.6). Catalysed by ribose 5-phosphate isomerase A: rpiA (i14_3215); ribose 5-phosphate isomerase B: rpiB (i14_4679).
- D-Glyceraldehyde 3-phosphate + Sedoheptulose 7-phosphate <=> D-Erythrose 4-phosphate + D-Fructose 6-phosphate. Sedoheptulose 7-phosphate + D-Glyceraldehyde 3-phosphate <=> D-Erythrose 4-phosphate + D-Fructose 6-phosphate (R08575, EC 2.2.1.2). Catalysed by transaldolase: talB (i14_0008), talA (i14_2786).
- D-Fructose 6-phosphate <=> D-Fructose 1,6-bisphosphate. D-Fructose 1,6-bisphosphate + H2O <=> D-Fructose 6-phosphate + Orthophosphate (R00762, EC 3.1.3.11). Catalysed by fructose-1,6-bisphosphatase II: glpX (i14_4470); fructose-1,6-bisphosphatase I: fbp (i14_4832).
- 2-Oxoadipate <=> Glutaryl-CoA. 2-Oxoadipate + CoA + NAD+ <=> Glutaryl-CoA + CO2 + NADH + H+ (R01933, EC 1.2.1.-). Catalysed by dihydrolipoyl dehydrogenase: lpdA, i14_4620; 2-oxoglutarate dehydrogenase E2 component (dihydrolipoamide succinyltransferase): sucB, i14_4619.
- Indole <=> L-Tryptophan. L-Serine + Indole <=> L-Tryptophan + H2O (R00674, EC 4.2.1.20). Catalysed by tryptophan synthase alpha chain: trpA; tryptophan synthase beta chain: trpB.
- S-Adenosyl-L-methionine <=> S-Adenosylmethioninamine. S-Adenosyl-L-methionine + H+ <=> S-Adenosylmethioninamine + CO2 (R00178, EC 4.1.1.50). Catalysed by S-adenosylmethionine decarboxylase: speD (i14_0136).
- Shikimate <=> 3-Dehydroshikimate. Shikimate + NAD+ <=> 3-Dehydroshikimate + NADH + H+ (R06847, EC 1.1.1.282). Catalysed by quinate/shikimate dehydrogenase: aroE.
- L-Arginine <=> L-Citrulline. L-Arginine + H2O <=> L-Citrulline + Ammonia (R00552, EC 3.5.3.6). Catalysed by arginine deiminase: i14_4855.
- L-Arginine <=> Agmatine. L-Arginine <=> Agmatine + CO2 (R00566, EC 4.1.1.19). Catalysed by arginine decarboxylase: adiA (i14_4707); arginine decarboxylase: speA (i14_3243).
- Agmatine <=> Putrescine. Agmatine + H2O <=> Putrescine + Urea (R01157, EC 3.5.3.11). Catalysed by agmatinase: speB (i14_3241).
- Prephenate <=> 3-(4-Hydroxyphenyl)pyruvate. Prephenate + NAD+ <=> 3-(4-Hydroxyphenyl)pyruvate + CO2 + NADH + H+ (R01728, EC 1.3.1.12). Catalysed by chorismate mutase / prephenate dehydrogenase: tyrA.
- Isocitrate <=> Oxalosuccinate. Isocitrate + NADP+ <=> Oxalosuccinate + NADPH + H+ (R01899, EC 1.1.1.42). Catalysed by isocitrate dehydrogenase: icdA (i14_1359).
- Oxalosuccinate <=> 2-Oxoglutarate. Oxalosuccinate <=> 2-Oxoglutarate + CO2 (R00268, EC 1.1.1.42). Catalysed by isocitrate dehydrogenase: icdA.
- (S)-Malate <=> Oxaloacetate. (S)-Malate + Quinone <=> Oxaloacetate + Hydroquinone (R00361, EC 1.1.5.4). Catalysed by malate dehydrogenase (quinone): yojH (i14_2551).
- (S)-Malate <=> Fumarate. (S)-Malate <=> Fumarate + H2O (R01082, EC 4.2.1.2). Catalysed by fumarate hydratase D: ydhZ (i14_1891); fumarate hydratase, class I: fumA (i14_1824), fumB (i14_4712); fumarate hydratase, class II: fumC (i14_1823); fumarate hydratase E: yggD (i14_3233).
- D-Glucose 1-phosphate <=> alpha-D-Glucose 6-phosphate (R00959, EC 5.4.2.2). Catalysed by phosphoglucomutase: pgm (i14_0744).
- alpha-D-Glucose 6-phosphate <=> beta-D-Glucose 6-phosphate (R02739, EC 5.1.3.15, 5.3.1.9). Catalysed by glucose-6-phosphate 1-epimerase: yeaD (i14_2004); glucose-6-phosphate isomerase: pgi (i14_4580).
- beta-D-Glucose 6-phosphate <=> D-Glucono-1,5-lactone 6-phosphate. beta-D-Glucose 6-phosphate + NADP+ <=> D-Glucono-1,5-lactone 6-phosphate + NADPH + H+ (R02736, EC 1.1.1.363, 1.1.1.49). Catalysed by glucose-6-phosphate 1-dehydrogenase: zwf (i14_2081).
- D-Glucono-1,5-lactone 6-phosphate <=> 6-Phospho-D-gluconate. D-Glucono-1,5-lactone 6-phosphate + H2O <=> 6-Phospho-D-gluconate (R02035, EC 3.1.1.31). Catalysed by 6-phosphogluconolactonase: ybhE (i14_0811).
- 6-Phospho-D-gluconate <=> D-Ribulose 5-phosphate. 6-Phospho-D-gluconate + NADP+ <=> D-Ribulose 5-phosphate + CO2 + NADPH + H+ (R01528, EC 1.1.1.44). Catalysed by 6-phosphogluconate dehydrogenase: gnd (i14_2356).
- 6-Phospho-D-gluconate <=> D-Ribulose 5-phosphate. 6-Phospho-D-gluconate + NAD+ <=> D-Ribulose 5-phosphate + CO2 + NADH + H+ (R10221, EC 1.1.1.343). Catalysed by 6-phosphogluconate dehydrogenase: gnd.
- beta-D-Glucose 6-phosphate <=> D-Glucono-1,5-lactone 6-phosphate. beta-D-Glucose 6-phosphate + NAD+ <=> D-Glucono-1,5-lactone 6-phosphate + NADH + H+ (R10907, EC 1.1.1.363). Catalysed by glucose-6-phosphate 1-dehydrogenase: zwf.
- alpha-D-Glucose 6-phosphate <=> beta-D-Fructose 6-phosphate (R02740, EC 5.3.1.9). Catalysed by glucose-6-phosphate isomerase: pgi.
- alpha-D-Glucose 6-phosphate <=> D-Fructose 6-phosphate (R13199, EC 5.3.1.9). Catalysed by glucose-6-phosphate isomerase: pgi.
- D-Glucose 1-phosphate <=> D-Glucose 6-phosphate (R08639, EC 5.4.2.2). Catalysed by phosphoglucomutase: pgm.
- D-Glucose 6-phosphate <=> D-Glucose. ATP + D-Glucose <=> ADP + D-Glucose 6-phosphate (R00299, EC 2.7.1.2). Catalysed by glucokinase: glk (i14_2724).
- D-Gluconic acid <=> 6-Phospho-D-gluconate. ATP + D-Gluconic acid <=> ADP + 6-Phospho-D-gluconate (R01737, EC 2.7.1.12). Catalysed by gluconokinase: gntK (i14_3896), idnK (i14_4872).
- D-Glucose <=> D-Glucono-1,5-lactone. D-Glucose + Ubiquinone <=> D-Glucono-1,5-lactone + Ubiquinol (R06620, EC 1.1.5.2). Catalysed by quinoprotein glucose dehydrogenase: gcd (i14_0140).
- D-Glucose 6-phosphate <=> D-Fructose 6-phosphate (R00771, EC 5.3.1.9). Catalysed by glucose-6-phosphate isomerase: pgi.
- 1D-myo-Inositol 3-phosphate <=> myo-Inositol. 1D-myo-Inositol 3-phosphate + H2O <=> myo-Inositol + Orthophosphate (R01187, EC 3.1.3.25). Catalysed by myo-inositol-1(or 4)-monophosphatase: suhB (i14_2854).
- Starch <=> D-Glucose 1-phosphate. Starch + Orthophosphate <=> Amylose + D-Glucose 1-phosphate (R02111, EC 2.4.1.1). Catalysed by glycogen phosphorylase: malP (i14_3865), glgP (i14_3886); 4-alpha-glucanotransferase: malQ (i14_3864).
- Starch <=> Maltose + Dextrin. Starch <=> Dextrin + Maltose (R02112, EC 3.2.1.1). Catalysed by alpha-amylase: amyA (i14_2158), malS (i14_4059).
- Maltodextrin <=> Maltose. Maltodextrin + H2O <=> Maltose (R11262, EC 3.2.1.1). Catalysed by alpha-amylase: amyA, malS.
- alpha,alpha-Trehalose <=> D-Glucose. alpha,alpha-Trehalose + H2O <=> 2 D-Glucose (R00010, EC 3.2.1.28). Catalysed by alpha,alpha-trehalase: treA (i14_1483), treF (i14_3999).
- L-Homoserine <=> O-Succinyl-L-homoserine. Succinyl-CoA + L-Homoserine <=> CoA + O-Succinyl-L-homoserine (R01777, EC 2.3.1.46). Catalysed by homoserine O-succinyltransferase/O-acetyltransferase: metA (i14_4560).
- O-Succinyl-L-homoserine <=> Succinate + L-Cystathionine. O-Succinyl-L-homoserine + L-Cysteine <=> L-Cystathionine + Succinate (R03260, EC 2.5.1.48). Catalysed by cystathionine gamma-synthase: metB (i14_4484).
- Succinate <=> Succinyl-CoA. ATP + Succinate + CoA <=> ADP + Orthophosphate + Succinyl-CoA (R00405, EC 6.2.1.5). Catalysed by succinyl-CoA synthetase alpha subunit: sucD (i14_0776), i14_4622; succinyl-CoA synthetase beta subunit: sucC (i14_0775), i14_4621.
- Succinate <=> Fumarate. Quinone + Succinate <=> Hydroquinone + Fumarate (R02164, EC 1.3.5.1). Catalysed by succinate dehydrogenase flavoprotein subunit: sdhA (i14_0771); succinate dehydrogenase iron-sulfur subunit: sdhB (i14_0772); succinate dehydrogenase cytochrome b subunit: sdhC (i14_0769); succinate dehydrogenase membrane anchor subunit: sdhD (i14_0770); succinate dehydrogenase flavoprotein subunit: frdA (i14_4750); succinate dehydrogenase iron-sulfur subunit: frdB (i14_4749); succinate dehydrogenase subunit C: frdC (i14_4748); succinate dehydrogenase subunit D: frdD (i14_4747).
- L-Threonine <=> Glycine. L-Threonine <=> Glycine + Acetaldehyde (R00751, EC 4.1.2.48). Catalysed by threonine aldolase: ybjU (i14_0919).
- L-Threonine <=> 2-Oxobutanoate. L-Threonine <=> 2-Oxobutanoate + Ammonia (R00996, EC 4.3.1.19). Catalysed by threonine dehydratase: tdcB, ilvA.
- Fe-coproporphyrin III <=> Coproporphyrin III. Fe-coproporphyrin III + 2 H+ <=> Coproporphyrin III + Fe2+ (R11329, EC 4.99.1.9). Catalysed by protoporphyrin/coproporphyrin ferrochelatase: hemH.
- Aminofructose 6-phosphate <=> Iminoerythrose 4-phosphate. Aminofructose 6-phosphate + D-Ribose 5-phosphate <=> Iminoerythrose 4-phosphate + Sedoheptulose 7-phosphate (R06590, EC 2.2.1.1). Catalysed by transketolase: tktB, tktA, i14_4354.
- AMP <=> ADP. ATP + AMP <=> 2 ADP (R00127, EC 2.7.4.3). Catalysed by adenylate kinase: adk (i14_0569).
- IMP <=> 1-(5'-Phosphoribosyl)-5-formamido-4-imidazolecarboxamide. IMP + H2O <=> 1-(5'-Phosphoribosyl)-5-formamido-4-imidazolecarboxamide (R01127, EC 3.5.4.10). Catalysed by phosphoribosylaminoimidazolecarboxamide formyltransferase / IMP cyclohydrolase: purH (i14_4554).
- IMP <=> Xanthosine 5'-phosphate. IMP + NAD+ + H2O <=> Xanthosine 5'-phosphate + NADH + H+ (R01130, EC 1.1.1.205). Catalysed by IMP dehydrogenase: guaB (i14_2823).
- Xanthosine 5'-phosphate <=> Xanthine. Xanthosine 5'-phosphate + Diphosphate <=> Xanthine + 5-Phospho-alpha-D-ribose 1-diphosphate (R02142, EC 2.4.2.22, 2.4.2.8). Catalysed by hypoxanthine phosphoribosyltransferase: hpt (i14_0141); xanthine phosphoribosyltransferase: gpt (i14_0363).
- Xanthosine 5'-phosphate <=> Xanthosine. Xanthosine 5'-phosphate + H2O <=> Xanthosine + Orthophosphate (R02719, EC 3.1.3.5). Catalysed by 5'-nucleotidase: nagD (i14_0719); 5'/3'-nucleotidase: surE (i14_3038); 5'-nucleotidase / UDP-sugar diphosphatase: ushA (i14_0575).
- Xanthosine <=> Xanthine. Xanthosine + Orthophosphate <=> Xanthine + alpha-D-Ribose 1-phosphate (R02297, EC 2.4.2.1). Catalysed by purine-nucleoside phosphorylase: xapA (i14_2737); purine-nucleoside phosphorylase: deoD (i14_4981); purine/pyrimidine-nucleoside phosphorylase: yaiE (i14_0481).
- L-Asparagine <=> L-Aspartate. ATP + L-Aspartate + Ammonia <=> AMP + Diphosphate + L-Asparagine (R00483, EC 6.3.1.1). Catalysed by aspartate--ammonia ligase: asnA (i14_4263).
- L-Asparagine <=> L-Aspartate. L-Asparagine + H2O <=> L-Aspartate + Ammonia (R00485, EC 3.5.1.1). Catalysed by L-asparaginase: ansA (i14_1990), ansB (i14_3261); L-asparaginase / beta-aspartyl-peptidase: ybiK (i14_0877).
- Sulfate <=> Adenylyl sulfate. ATP + Sulfate <=> Diphosphate + Adenylyl sulfate (R00529, EC 2.7.7.4). Catalysed by sulfate adenylyltransferase subunit 1: cysN (i14_3045); sulfate adenylyltransferase subunit 2: cysD (i14_3046).
- L-Asparagine <=> L-Aspartate. ATP + L-Aspartate + L-Glutamine + H2O <=> AMP + Diphosphate + L-Asparagine + L-Glutamate (R00578, EC 6.3.5.4). Catalysed by asparagine synthase (glutamine-hydrolysing): asnB (i14_0718).
- N-Acetylornithine <=> L-Ornithine. N-Acetylornithine + H2O <=> Acetate + L-Ornithine (R00669, EC 3.5.1.16). Catalysed by acetylornithine deacetylase: argE (i14_4507).
- (S)-Lactate <=> Pyruvate. (S)-Lactate + NAD+ <=> Pyruvate + NADH + H+ (R00703, EC 1.1.1.27). Catalysed by L-lactate dehydrogenase: i14_4624.
- Ethanol <=> Acetaldehyde. Ethanol + NADP+ <=> Acetaldehyde + NADPH + H+ (R00746, EC 1.1.1.2). Catalysed by alcohol/geraniol dehydrogenase (NADP+): yjgB (i14_4873); alcohol dehydrogenase (NADP+): yahK (i14_0431).
- Ethanol <=> Acetaldehyde. Ethanol + NAD+ <=> Acetaldehyde + NADH + H+ (R00754, EC 1.1.1.1). Catalysed by S-(hydroxymethyl)glutathione dehydrogenase / alcohol dehydrogenase: adhC (i14_0447); alcohol dehydrogenase: eutG (i14_2775); acetaldehyde dehydrogenase / alcohol dehydrogenase: adhE (i14_1537); alcohol dehydrogenase, propanol-preferring: adhP (i14_1734); alcohol dehydrogenase: yiaY (i14_4075).
- 5-Phosphoribosylamine <=> 5-Phospho-alpha-D-ribose 1-diphosphate. 5-Phosphoribosylamine + Diphosphate + L-Glutamate <=> L-Glutamine + 5-Phospho-alpha-D-ribose 1-diphosphate + H2O (R01072, EC 2.4.2.14). Catalysed by amidophosphoribosyltransferase: purF (i14_2653).
- L-Leucine <=> 4-Methyl-2-oxopentanoate. L-Leucine + 2-Oxoglutarate <=> 4-Methyl-2-oxopentanoate + L-Glutamate (R01090, EC 2.6.1.42). Catalysed by branched-chain amino acid aminotransferase: ilvE.
- Phenyllactate <=> Phenylpyruvate. Phenyllactate + NAD+ <=> Phenylpyruvate + NADH + H+ (R01370, EC 1.1.1.237). Catalysed by hydroxycarboxylate dehydrogenase B: ybiC (i14_0850).
- Phenyllactate <=> Phenylpyruvate. Phenyllactate + NADP+ <=> Phenylpyruvate + NADPH + H+ (R01371, EC 1.1.1.237). Catalysed by hydroxycarboxylate dehydrogenase B: ybiC.
- alpha-D-Glucose <=> beta-D-Glucose (R01602, EC 5.1.3.3). Catalysed by aldose 1-epimerase: galM (i14_0799), yphB (i14_2861), i14_4425.
- beta-D-Glucose <=> beta-D-Glucose 6-phosphate. ATP + beta-D-Glucose <=> ADP + beta-D-Glucose 6-phosphate (R01600, EC 2.7.1.2). Catalysed by glucokinase: glk.
- Apo-[acyl-carrier protein] <=> Acyl-carrier protein. CoA + Apo-[acyl-carrier protein] <=> Adenosine 3',5'-bisphosphate + Acyl-carrier protein (R01625, EC 2.7.8.7). Catalysed by holo-[acyl-carrier protein] synthase: acpS (i14_2882); enterobactin synthetase component D / holo-[acyl-carrier protein] synthase: entD.
- alpha-D-Glucose <=> alpha-D-Glucose 6-phosphate. ATP + alpha-D-Glucose <=> ADP + alpha-D-Glucose 6-phosphate (R01786, EC 2.7.1.2). Catalysed by glucokinase: glk.
- (S)-3-Hydroxybutanoyl-CoA <=> Acetoacetyl-CoA. (S)-3-Hydroxybutanoyl-CoA + NAD+ <=> Acetoacetyl-CoA + NADH + H+ (R01975, EC 1.1.1.35). Catalysed by 3-hydroxyacyl-CoA dehydrogenase / enoyl-CoA hydratase / 3-hydroxybutyryl-CoA epimerase: fadJ (i14_2683); 3-hydroxyacyl-CoA dehydrogenase / enoyl-CoA hydratase / 3-hydroxybutyryl-CoA epimerase / enoyl-CoA isomerase: fadB (i14_4387).
- N-Acetylornithine <=> N-Acetyl-L-glutamate 5-semialdehyde. N-Acetylornithine + 2-Oxoglutarate <=> N-Acetyl-L-glutamate 5-semialdehyde + L-Glutamate (R02283, EC 2.6.1.11). Catalysed by acetylornithine/N-succinyldiaminopimelate aminotransferase: argD (i14_3806).
- Bilirubin beta-diglucuronide <=> D-Urobilinogen. Bilirubin beta-diglucuronide + 2 H2O + 3 Reduced acceptor <=> D-Urobilinogen + 2 D-Glucuronate + 3 Acceptor (R04979, EC 3.2.1.31). Catalysed by beta-glucuronidase: uidA (i14_1829).
- Prunasin <=> Mandelonitrile. Prunasin + H2O <=> Mandelonitrile + D-Glucose (R02558, EC 3.2.1.21). Catalysed by beta-glucosidase: bglX.
- Prunasin <=> Amygdalin. Prunasin + D-Glucose <=> Amygdalin + H2O (R02985, EC 3.2.1.21). Catalysed by beta-glucosidase: bglX.
- (S)-3-Hydroxybutanoyl-CoA <=> Crotonoyl-CoA. (S)-3-Hydroxybutanoyl-CoA <=> Crotonoyl-CoA + H2O (R03026, EC 4.2.1.150, 4.2.1.17). Catalysed by short-chain-enoyl-CoA hydratase: i14_4608, i14_4803; 3-hydroxyacyl-CoA dehydrogenase / enoyl-CoA hydratase / 3-hydroxybutyryl-CoA epimerase: fadJ; 3-hydroxyacyl-CoA dehydrogenase / enoyl-CoA hydratase / 3-hydroxybutyryl-CoA epimerase / enoyl-CoA isomerase: fadB.
- (R)-3-(4-Hydroxyphenyl)lactate <=> 3-(4-Hydroxyphenyl)pyruvate. (R)-3-(4-Hydroxyphenyl)lactate + NAD+ <=> 3-(4-Hydroxyphenyl)pyruvate + NADH + H+ (R03337, EC 1.1.1.237). Catalysed by hydroxycarboxylate dehydrogenase B: ybiC.
- (R)-3-(4-Hydroxyphenyl)lactate <=> 3-(4-Hydroxyphenyl)pyruvate. (R)-3-(4-Hydroxyphenyl)lactate + NADP+ <=> 3-(4-Hydroxyphenyl)pyruvate + NADPH + H+ (R03339, EC 1.1.1.237). Catalysed by hydroxycarboxylate dehydrogenase B: ybiC.
- 5-Phosphoribosylamine <=> 5'-Phosphoribosylglycinamide. ATP + 5-Phosphoribosylamine + Glycine <=> ADP + Orthophosphate + 5'-Phosphoribosylglycinamide (R04144, EC 6.3.4.13). Catalysed by phosphoribosylamine---glycine ligase: purD (i14_4553).
- 5'-Phosphoribosylglycinamide <=> 5'-Phosphoribosyl-N-formylglycinamide. 10-Formyltetrahydrofolate + 5'-Phosphoribosylglycinamide <=> Tetrahydrofolate + 5'-Phosphoribosyl-N-formylglycinamide (R04325, EC 2.1.2.2). Catalysed by phosphoribosylglycinamide formyltransferase 1: purN (i14_2814).
- 5'-Phosphoribosyl-N-formylglycinamide <=> 2-(Formamido)-N1-(5'-phosphoribosyl)acetamidine. ATP + 5'-Phosphoribosyl-N-formylglycinamide + L-Glutamine + H2O <=> ADP + Orthophosphate + 2-(Formamido)-N1-(5'-phosphoribosyl)acetamidine + L-Glutamate (R04463, EC 6.3.5.3). Catalysed by phosphoribosylformylglycinamidine synthase: purL (i14_2875).
- 2-(Formamido)-N1-(5'-phosphoribosyl)acetamidine <=> Aminoimidazole ribotide. ATP + 2-(Formamido)-N1-(5'-phosphoribosyl)acetamidine <=> ADP + Orthophosphate + Aminoimidazole ribotide (R04208, EC 6.3.3.1). Catalysed by phosphoribosylformylglycinamidine cyclo-ligase: purM (i14_2813).
- Aminoimidazole ribotide <=> 5-Carboxyamino-1-(5-phospho-D-ribosyl)imidazole. ATP + Aminoimidazole ribotide + HCO3- <=> ADP + Orthophosphate + 5-Carboxyamino-1-(5-phospho-D-ribosyl)imidazole (R07404, EC 6.3.4.18). Catalysed by 5-(carboxyamino)imidazole ribonucleotide synthase: purK (i14_0612).
- 5-Carboxyamino-1-(5-phospho-D-ribosyl)imidazole <=> 1-(5-Phospho-D-ribosyl)-5-amino-4-imidazolecarboxylate (R07405, EC 5.4.99.18). Catalysed by 5-(carboxyamino)imidazole ribonucleotide mutase: purE (i14_0613).
- 1-(5-Phospho-D-ribosyl)-5-amino-4-imidazolecarboxylate <=> 1-(5'-Phosphoribosyl)-5-amino-4-(N-succinocarboxamide)-imidazole. ATP + 1-(5-Phospho-D-ribosyl)-5-amino-4-imidazolecarboxylate + L-Aspartate <=> ADP + Orthophosphate + 1-(5'-Phosphoribosyl)-5-amino-4-(N-succinocarboxamide)-imidazole (R04591, EC 6.3.2.6). Catalysed by phosphoribosylaminoimidazole-succinocarboxamide synthase: purC (i14_2800).
- 1-(5'-Phosphoribosyl)-5-amino-4-(N-succinocarboxamide)-imidazole <=> 1-(5'-Phosphoribosyl)-5-amino-4-imidazolecarboxamide. 1-(5'-Phosphoribosyl)-5-amino-4-(N-succinocarboxamide)-imidazole <=> Fumarate + 1-(5'-Phosphoribosyl)-5-amino-4-imidazolecarboxamide (R04559, EC 4.3.2.2). Catalysed by adenylosuccinate lyase: purB (i14_1353).
- 1-(5'-Phosphoribosyl)-5-amino-4-imidazolecarboxamide <=> 1-(5'-Phosphoribosyl)-5-formamido-4-imidazolecarboxamide. 10-Formyltetrahydrofolate + 1-(5'-Phosphoribosyl)-5-amino-4-imidazolecarboxamide <=> Tetrahydrofolate + 1-(5'-Phosphoribosyl)-5-formamido-4-imidazolecarboxamide (R04560, EC 2.1.2.3). Catalysed by phosphoribosylaminoimidazolecarboxamide formyltransferase / IMP cyclohydrolase: purH.
- 5'-Phosphoribosylglycinamide <=> 5'-Phosphoribosyl-N-formylglycinamide. Formate + ATP + 5'-Phosphoribosylglycinamide <=> ADP + Orthophosphate + 5'-Phosphoribosyl-N-formylglycinamide (R06974, EC 6.3.1.21). Catalysed by phosphoribosylglycinamide formyltransferase 2: purK (i14_2078).
- (2S,3S)-3-Hydroxy-2-methylbutanoyl-CoA <=> 2-Methylacetoacetyl-CoA. (2S,3S)-3-Hydroxy-2-methylbutanoyl-CoA + NAD+ <=> 2-Methylacetoacetyl-CoA + NADH + H+ (R04203, EC 1.1.1.35). Catalysed by 3-hydroxyacyl-CoA dehydrogenase / enoyl-CoA hydratase / 3-hydroxybutyryl-CoA epimerase: fadJ; 3-hydroxyacyl-CoA dehydrogenase / enoyl-CoA hydratase / 3-hydroxybutyryl-CoA epimerase / enoyl-CoA isomerase: fadB.
- (2S,3S)-3-Hydroxy-2-methylbutanoyl-CoA <=> 2-Methylbut-2-enoyl-CoA. (2S,3S)-3-Hydroxy-2-methylbutanoyl-CoA <=> 2-Methylbut-2-enoyl-CoA + H2O (R04204, EC 4.2.1.17). Catalysed by 3-hydroxyacyl-CoA dehydrogenase / enoyl-CoA hydratase / 3-hydroxybutyryl-CoA epimerase: fadJ; 3-hydroxyacyl-CoA dehydrogenase / enoyl-CoA hydratase / 3-hydroxybutyryl-CoA epimerase / enoyl-CoA isomerase: fadB.
- 2-Octaprenyl-6-methoxy-1,4-benzoquinone <=> 2-Octaprenyl-3-methyl-6-methoxy-1,4-benzoquinone. 2-Octaprenyl-6-methoxy-1,4-benzoquinone + S-Adenosyl-L-methionine <=> 2-Octaprenyl-3-methyl-6-methoxy-1,4-benzoquinone + S-Adenosyl-L-homocysteine (R04990). Catalysed by demethylmenaquinone methyltransferase / 2-methoxy-6-polyprenyl-1,4-benzoquinol methylase: ubiE.
- 2-Octaprenyl-3-methyl-5-hydroxy-6-methoxy-1,4-benzoquinone <=> Ubiquinone-8. 2-Octaprenyl-3-methyl-5-hydroxy-6-methoxy-1,4-benzoquinone + S-Adenosyl-L-methionine <=> Ubiquinone-8 + S-Adenosyl-L-homocysteine (R05614, EC 2.1.1.64). Catalysed by 2-polyprenyl-6-hydroxyphenyl methylase / 3-demethylubiquinone-9 3-methyltransferase: ubiG.
- Links Sinigrin and Sinigrin-6-phosphate. Sinigrin + Protein N(pi)-phospho-L-histidine <=> Sinigrin-6-phosphate + Protein histidine (R13791, EC 2.7.1.-). Catalysed by beta-glucoside PTS system EIICBA component: bglF (i14_4237).
- UDP-glucose <=> D-Glucose 1-phosphate. UTP + D-Glucose 1-phosphate <=> Diphosphate + UDP-glucose (R00289, EC 2.7.7.9). Catalysed by UTP--glucose-1-phosphate uridylyltransferase: galU (i14_1531), galF (i14_2366).
- D-Fructose <=> D-Fructose 6-phosphate. ATP + D-Fructose <=> ADP + D-Fructose 6-phosphate (R00760, EC 2.7.1.4). Catalysed by fructokinase: i14_0485, i14_4144.
- Sucrose <=> D-Fructose. Sucrose + H2O <=> D-Fructose + D-Glucose (R00801, EC 3.2.1.20). Catalysed by alpha-glucosidase: malZ (i14_0495).
- UDP-glucose <=> alpha,alpha'-Trehalose 6-phosphate. UDP-glucose + alpha-D-Glucose 6-phosphate <=> UDP + alpha,alpha'-Trehalose 6-phosphate (R02737, EC 2.4.1.15). Catalysed by trehalose 6-phosphate synthase: otsA (i14_2127).
- alpha,alpha'-Trehalose 6-phosphate <=> alpha,alpha-Trehalose. alpha,alpha'-Trehalose 6-phosphate + H2O <=> alpha,alpha-Trehalose + Orthophosphate (R02778, EC 3.1.3.12). Catalysed by trehalose 6-phosphate phosphatase: otsB (i14_2128).
- Enzyme N6-(dihydrolipoyl)lysine + NAD+ <=> Enzyme N6-(lipoyl)lysine + NADH + H+ (R07618, EC 1.8.1.4). Catalysed by dihydrolipoyl dehydrogenase: lpdA, i14_4620.
- Sinigrin-6-phosphate + H2O <=> Allyl isothiocyanate + Sulfate + D-Glucose 6-phosphate (R13792, EC 3.2.1.86). Catalysed by 6-phospho-beta-glucosidase: i14_1777, bglA (i14_3202), bglB (i14_4236).

## Other genes on the map
- glpE (i14_3874): thiosulfate sulfurtransferase [K02439; EC 2.8.1.1]
- plsX (i14_1244): putative glycerol-3-phosphate acyltransferase [K03621; EC 2.3.1.274]
- yhbT (i14_3600): hypothetical protein [K24843]

## Modules complete in this genome
- Valine/isoleucine biosynthesis, pyruvate => valine / 2-oxobutanoate => isoleucine (M00019)
- Cysteine biosynthesis, serine => cysteine (M00021)
- Shikimate pathway, phosphoenolpyruvate + erythrose-4P => chorismate (M00022)
- Tryptophan biosynthesis, chorismate => tryptophan (M00023)
- Phenylalanine biosynthesis, chorismate => phenylpyruvate => phenylalanine (M00024)
- Riboflavin biosynthesis, plants and bacteria, GTP => riboflavin/FMN/FAD (M00125)
- C10-C20 isoprenoid biosynthesis, bacteria (M00364)
- Histidine biosynthesis, PRPP => histidine (M00026)
- Glyoxylate cycle (M00012)
- Menaquinone biosynthesis, chorismate (+ polyprenyl-PP) => menaquinol (M00116)
- Ubiquinone biosynthesis, prokaryotes, chorismate (+ polyprenyl-PP) => ubiquinol (M00117)
- Pantothenate biosynthesis, valine/L-aspartate => pantothenate (M00119)
- Threonine biosynthesis, aspartate => homoserine => threonine (M00018)
- Heme biosynthesis, plants and bacteria, glutamate => heme (M00121)
- C5 isoprenoid biosynthesis, non-mevalonate pathway (M00096)
- Leucine biosynthesis, 2-oxoisovalerate => 2-oxoisocaproate (M00432)
- Siroheme biosynthesis, glutamyl-tRNA => siroheme (M00846)
- Aerobactin biosynthesis, lysine => aerobactin (M00918)
- Ubiquinone biosynthesis, O2-independent, prokaryotes, chorismate (+ polyprenyl-PP) => ubiquinol (M00989)

## Related pathways
- Glycolysis / Gluconeogenesis; Citrate cycle (TCA cycle); Pentose phosphate pathway; Ascorbate and aldarate metabolism; Mycolic acid biosynthesis; Ubiquinone and other terpenoid-quinone biosynthesis; Arginine biosynthesis; Purine metabolism; Alanine, aspartate and glutamate metabolism; Glycine, serine and threonine metabolism; Monobactam biosynthesis; Cysteine and methionine metabolism; Valine, leucine and isoleucine degradation; Valine, leucine and isoleucine biosynthesis; Lysine biosynthesis; Carbapenem biosynthesis; Histidine metabolism; Tryptophan metabolism; Phenylalanine, tyrosine and tryptophan biosynthesis; Novobiocin biosynthesis; Phosphonate and phosphinate metabolism; Cyanoamino acid metabolism; Starch and sucrose metabolism; Streptomycin biosynthesis; Polyketide sugar unit biosynthesis; Acarbose and validamycin biosynthesis; Glycerophospholipid metabolism; alpha-Linolenic acid metabolism; Glyoxylate and dicarboxylate metabolism; Butanoate metabolism; Riboflavin metabolism; Pantothenate and CoA biosynthesis; Porphyrin metabolism; Terpenoid backbone biosynthesis; Biosynthesis of various other secondary metabolites; Biosynthesis of various plant secondary metabolites; Biosynthesis of siderophore group nonribosomal peptides
